2-Oxocarboxylic acid metabolism - Rickettsia prowazekii Katsinyian
KEGG pathway rps01210
Organism: Rickettsia prowazekii Katsinyian (Prokaryotes > Bacteria > Alphaproteobacteria > Rickettsia)
Genes are placed on KEGG's reference pathway by orthology. The organism may not use every step.
Class: Pathway map

Citrate cycle, first carbon oxidation, oxaloacetate => 2-oxoglutarate (module M00010, complete in this genome):
1) Oxaloacetate + Acetyl-CoA => Citrate. Citrate + CoA <=> Acetyl-CoA + H2O + Oxaloacetate (R00351, EC 2.3.3.1). Catalysed by citrate synthase: gltA (M9Y_04095).
2) Citrate => Isocitrate. Citrate <=> cis-Aconitate + H2O (R01325, EC 4.2.1.3). Catalysed by aconitate hydratase A / 2-methylisocitrate dehydratase: M9Y_03875. Then: Isocitrate <=> cis-Aconitate + H2O (R01900, EC 4.2.1.3). Catalysed by aconitate hydratase A / 2-methylisocitrate dehydratase: M9Y_03875. Alternatively: Citrate <=> Isocitrate (R01324, EC 4.2.1.3). Catalysed by aconitate hydratase A / 2-methylisocitrate dehydratase: M9Y_03875.
3) Isocitrate => 2-Oxoglutarate. Isocitrate + NADP+ <=> Oxalosuccinate + NADPH + H+ (R01899, EC 1.1.1.42). Catalysed by isocitrate dehydrogenase: M9Y_01295. Then: Oxalosuccinate <=> 2-Oxoglutarate + CO2 (R00268, EC 1.1.1.42). Catalysed by isocitrate dehydrogenase: M9Y_01295. Alternatively: Isocitrate + NADP+ <=> 2-Oxoglutarate + CO2 + NADPH + H+ (R00267, EC 1.1.1.42). Catalysed by isocitrate dehydrogenase: M9Y_01295.

Further reactions:
- 3-Methyl-2-oxobutanoic acid <=> L-Valine. L-Valine + 2-Oxoglutarate <=> 3-Methyl-2-oxobutanoic acid + L-Glutamate (R01214, EC 2.6.1.42). Catalysed by branched-chain amino acid aminotransferase: M9Y_02085.
- (S)-3-Methyl-2-oxopentanoic acid <=> L-Isoleucine. L-Isoleucine + 2-Oxoglutarate <=> (S)-3-Methyl-2-oxopentanoic acid + L-Glutamate (R02199, EC 2.6.1.42). Catalysed by branched-chain amino acid aminotransferase: M9Y_02085.
- L-Aspartate => 4-Phospho-L-aspartate. ATP + L-Aspartate <=> ADP + 4-Phospho-L-aspartate (R00480, EC 2.7.2.4). Catalysed by aspartate kinase: M9Y_03650.
- 4-Phospho-L-aspartate => L-Aspartate 4-semialdehyde. L-Aspartate 4-semialdehyde + Orthophosphate + NADP+ <=> 4-Phospho-L-aspartate + NADPH + H+ (R02291, EC 1.2.1.11). Catalysed by aspartate-semialdehyde dehydrogenase: M9Y_01545.
- Links 2-Oxoglutarate + L-Phenylalanine and L-Glutamate + Phenylpyruvate. L-Phenylalanine + 2-Oxoglutarate <=> Phenylpyruvate + L-Glutamate (R00694, EC 2.6.1.1). Catalysed by aspartate aminotransferase: M9Y_00430.
- Links 2-Oxoglutarate + L-Tyrosine and L-Glutamate + 3-(4-Hydroxyphenyl)pyruvate. L-Tyrosine + 2-Oxoglutarate <=> 3-(4-Hydroxyphenyl)pyruvate + L-Glutamate (R00734, EC 2.6.1.1). Catalysed by aspartate aminotransferase: M9Y_00430.
- 2-Oxoglutarate => Succinyl-CoA. 2-Oxoglutarate + CoA + NAD+ <=> Succinyl-CoA + CO2 + NADH + H+ (R08549, EC 1.2.1.105). Catalysed by 2-oxoglutarate dehydrogenase E1 component: sucA (M9Y_00870); dihydrolipoyl dehydrogenase: M9Y_02240, M9Y_03905; 2-oxoglutarate dehydrogenase E2 component (dihydrolipoamide succinyltransferase): M9Y_00865.
- 2-Oxoadipate => Glutaryl-CoA. 2-Oxoadipate + CoA + NAD+ <=> Glutaryl-CoA + CO2 + NADH + H+ (R01933, EC 1.2.1.-). Catalysed by dihydrolipoyl dehydrogenase: M9Y_02240, M9Y_03905; 2-oxoglutarate dehydrogenase E2 component (dihydrolipoamide succinyltransferase): M9Y_00865.
- Pyruvate => Acetyl-CoA. Pyruvate + CoA + NAD+ <=> Acetyl-CoA + CO2 + NADH + H+ (R00209, EC 1.2.1.104). Catalysed by pyruvate dehydrogenase E1 component subunit alpha: M9Y_01275; pyruvate dehydrogenase E1 component subunit beta: M9Y_01280; dihydrolipoyl dehydrogenase: M9Y_02240, M9Y_03905; pyruvate dehydrogenase E2 component (dihydrolipoyllysine-residue acetyltransferase): M9Y_02550.
- 3-Methyl-2-oxobutanoic acid => 2-Methylpropanoyl-CoA. 3-Methyl-2-oxobutanoic acid + CoA + NAD+ <=> 2-Methylpropanoyl-CoA + CO2 + NADH + H+ (R01210, EC 1.2.1.25). Catalysed by dihydrolipoyl dehydrogenase: M9Y_02240, M9Y_03905.
- 2-Oxobutanoate <=> (S)-2-Aminobutanoate. (S)-2-Aminobutanoate + 2-Oxoglutarate <=> 2-Oxobutanoate + L-Glutamate (R10991, EC 2.6.1.42). Catalysed by branched-chain amino acid aminotransferase: M9Y_02085.
- (S)-3-Methyl-2-oxopentanoic acid => (S)-2-Methylbutanoyl-CoA. (S)-3-Methyl-2-oxopentanoic acid + CoA + NAD+ <=> (S)-2-Methylbutanoyl-CoA + CO2 + NADH + H+ (R03171, EC 1.2.1.25). Catalysed by dihydrolipoyl dehydrogenase: M9Y_02240, M9Y_03905.
- Oxaloacetate <=> L-Aspartate. L-Aspartate + 2-Oxoglutarate <=> Oxaloacetate + L-Glutamate (R00355, EC 2.6.1.1). Catalysed by aspartate aminotransferase: M9Y_00430.
- 4-Methyl-2-oxopentanoate <=> L-Leucine. L-Leucine + 2-Oxoglutarate <=> 4-Methyl-2-oxopentanoate + L-Glutamate (R01090, EC 2.6.1.42). Catalysed by branched-chain amino acid aminotransferase: M9Y_02085.
- 4-Methyl-2-oxopentanoate => 3-Methylbutanoyl-CoA. 4-Methyl-2-oxopentanoate + CoA + NAD+ <=> 3-Methylbutanoyl-CoA + CO2 + NADH + H+ (R01651, EC 1.2.1.25). Catalysed by dihydrolipoyl dehydrogenase: M9Y_02240, M9Y_03905.
- Links 2-Oxo-5-methylthiopentanoic acid and Homomethionine. 2-Oxo-5-methylthiopentanoic acid + L-Amino acid <=> Homomethionine + 2-Oxo acid (R08622, EC 2.6.1.-). Catalysed by branched-chain amino acid aminotransferase: M9Y_02085.
- Links 2-Oxo-6-methylthiohexanoic acid and Dihomomethionine. 2-Oxo-6-methylthiohexanoic acid + L-Amino acid <=> Dihomomethionine + 2-Oxo acid (R08626, EC 2.6.1.-). Catalysed by branched-chain amino acid aminotransferase: M9Y_02085.

Modules complete in this genome:
- Citrate cycle, first carbon oxidation, oxaloacetate => 2-oxoglutarate (M00010)
- Citrate cycle, second carbon oxidation, 2-oxoglutarate => oxaloacetate (M00011)
- Pyruvate oxidation, pyruvate => acetyl-CoA (M00307)
